Phenylalanine, tyrosine and tryptophan biosynthesis - Rhodovulum sp. HP10
KEGG pathway rhov00400
Organism: Rhodovulum sp. HP10 (Prokaryotes > Bacteria > Alphaproteobacteria > Rhodovulum)
The steps and any description are KEGG's general ones. This genome's genes are matched to them by orthology.
Class: Metabolism > Amino acid metabolism

[Shikimate pathway, phosphoenolpyruvate + erythrose-4P => chorismate (module M00022, complete in this genome)]
(1) Phosphoenolpyruvate + D-Erythrose 4-phosphate => 2-Dehydro-3-deoxy-D-arabino-heptonate 7-phosphate. Phosphoenolpyruvate + D-Erythrose 4-phosphate + H2O <=> 2-Dehydro-3-deoxy-D-arabino-heptonate 7-phosphate + Orthophosphate (R01826, EC 2.5.1.54). Catalysed by 3-deoxy-7-phosphoheptulonate synthase: ACK8CO_00245.
(2) 2-Dehydro-3-deoxy-D-arabino-heptonate 7-phosphate => 3-Dehydroquinate. 2-Dehydro-3-deoxy-D-arabino-heptonate 7-phosphate <=> 3-Dehydroquinate + Orthophosphate (R03083, EC 4.2.3.4). Catalysed by 3-dehydroquinate synthase: aroB (ACK8CO_00430).
(3) 3-Dehydroquinate <=> 3-Dehydroshikimate. 3-Dehydroquinate <=> 3-Dehydroshikimate + H2O (R03084, EC 4.2.1.10). Catalysed by 3-dehydroquinate dehydratase II: aroQ (ACK8CO_16900).
(4) 3-Dehydroshikimate <=> Shikimate. Shikimate + NADP+ <=> 3-Dehydroshikimate + NADPH + H+ (R02413, EC 1.1.1.25). Catalysed by shikimate dehydrogenase: ACK8CO_09405.
(5) Shikimate => Shikimate 3-phosphate. ATP + Shikimate <=> ADP + Shikimate 3-phosphate (R02412, EC 2.7.1.71). Catalysed by shikimate kinase: ACK8CO_00435.
(6) Shikimate 3-phosphate <=> 5-O-(1-Carboxyvinyl)-3-phosphoshikimate. Phosphoenolpyruvate + Shikimate 3-phosphate <=> Orthophosphate + 5-O-(1-Carboxyvinyl)-3-phosphoshikimate (R03460, EC 2.5.1.19). Catalysed by 3-phosphoshikimate 1-carboxyvinyltransferase: aroA (ACK8CO_15225).
(7) 5-O-(1-Carboxyvinyl)-3-phosphoshikimate => Chorismate. 5-O-(1-Carboxyvinyl)-3-phosphoshikimate <=> Chorismate + Orthophosphate (R01714, EC 4.2.3.5). Catalysed by chorismate synthase: aroC (ACK8CO_10085).

[Tryptophan biosynthesis, chorismate => tryptophan (module M00023, complete in this genome)]
(1) Chorismate => Anthranilate. Chorismate + Ammonia <=> Anthranilate + Pyruvate + H2O (R00985, EC 4.1.3.27). Catalysed by anthranilate synthase component I: trpE (ACK8CO_17315); anthranilate synthase component II: ACK8CO_02065. Alternatively: Chorismate + L-Glutamine <=> Anthranilate + Pyruvate + L-Glutamate (R00986, EC 4.1.3.27). Catalysed by anthranilate synthase component I: trpE; anthranilate synthase component II: ACK8CO_02065.
(2) Anthranilate <=> N-(5-Phospho-D-ribosyl)anthranilate. N-(5-Phospho-D-ribosyl)anthranilate + Diphosphate <=> Anthranilate + 5-Phospho-alpha-D-ribose 1-diphosphate (R01073, EC 2.4.2.18). Catalysed by anthranilate phosphoribosyltransferase: trpD (ACK8CO_02070).
(3) N-(5-Phospho-D-ribosyl)anthranilate <=> 1-(2-Carboxyphenylamino)-1-deoxy-D-ribulose 5-phosphate (R03509, EC 5.3.1.24). Catalysed by phosphoribosylanthranilate isomerase: ACK8CO_15260.
(4) 1-(2-Carboxyphenylamino)-1-deoxy-D-ribulose 5-phosphate <=> Indoleglycerol phosphate. 1-(2-Carboxyphenylamino)-1-deoxy-D-ribulose 5-phosphate <=> Indoleglycerol phosphate + CO2 + H2O (R03508, EC 4.1.1.48). Catalysed by indole-3-glycerol phosphate synthase: trpC (ACK8CO_02075).
(5) Indoleglycerol phosphate <=> L-Tryptophan. L-Serine + Indoleglycerol phosphate <=> L-Tryptophan + D-Glyceraldehyde 3-phosphate + H2O (R02722, EC 4.2.1.20). Catalysed by tryptophan synthase alpha chain: trpA (ACK8CO_16890); tryptophan synthase beta chain: trpB (ACK8CO_15270).

[Phenylalanine biosynthesis, chorismate => phenylpyruvate => phenylalanine (module M00024, partly present)]
(1) Chorismate <=> Prephenate (R01715, EC 5.4.99.5). Catalysed by chorismate mutase: ACK8CO_05900.
(2) Prephenate => Phenylpyruvate. Prephenate <=> Phenylpyruvate + H2O + CO2 (R01373, EC 4.2.1.51). Catalysed by prephenate dehydratase: ACK8CO_07075.
(3) Phenylpyruvate <=> L-Phenylalanine. L-Phenylalanine + 2-Oxoglutarate <=> Phenylpyruvate + L-Glutamate (R00694, EC 2.6.1.1, 2.6.1.9). Catalysed by aspartate aminotransferase: ACK8CO_11070, ACK8CO_18335; histidinol-phosphate aminotransferase: hisC (ACK8CO_13080), ACK8CO_14405.

[Further reactions]
* Prephenate <=> 3-(4-Hydroxyphenyl)pyruvate. Prephenate + NAD+ <=> 3-(4-Hydroxyphenyl)pyruvate + CO2 + NADH + H+ (R01728, EC 1.3.1.12). Catalysed by cyclohexadieny/prephenate dehydrogenase: ACK8CO_13085.
* 3-(4-Hydroxyphenyl)pyruvate <=> L-Tyrosine. L-Tyrosine + 2-Oxoglutarate <=> 3-(4-Hydroxyphenyl)pyruvate + L-Glutamate (R00734, EC 2.6.1.1, 2.6.1.9). Catalysed by aspartate aminotransferase: ACK8CO_11070, ACK8CO_18335; histidinol-phosphate aminotransferase: hisC, ACK8CO_14405.
* L-Arogenate => L-Tyrosine. L-Arogenate + NAD+ <=> L-Tyrosine + CO2 + NADH + H+ (R00732, EC 1.3.1.43). Catalysed by cyclohexadieny/prephenate dehydrogenase: ACK8CO_13085.
* L-Arogenate => L-Phenylalanine. L-Arogenate <=> L-Phenylalanine + H2O + CO2 (R00691, EC 4.2.1.51). Catalysed by prephenate dehydratase: ACK8CO_07075.
* Indoleglycerol phosphate <=> Indole. Indoleglycerol phosphate <=> Indole + D-Glyceraldehyde 3-phosphate (R02340, EC 4.2.1.20). Catalysed by tryptophan synthase alpha chain: trpA; tryptophan synthase beta chain: trpB.
* Indole => L-Tryptophan. L-Serine + Indole <=> L-Tryptophan + H2O (R00674, EC 4.2.1.20). Catalysed by tryptophan synthase alpha chain: trpA; tryptophan synthase beta chain: trpB.

[Modules complete in this genome]
* Shikimate pathway, phosphoenolpyruvate + erythrose-4P => chorismate (M00022)
* Tryptophan biosynthesis, chorismate => tryptophan (M00023)
